Path2Models BMID000000141251: One carbon pool by folate
Organism: Acetobacter pasteurianus IFO 3283-03
19 reactions and 12 genes.
The model assigns no subsystems; reactions are grouped by the KEGG pathway of their KEGG reaction, so a group may be only a fragment of its pathway. Arrows are two-way because the pipeline did not curate directions.

reaction | equation | compartment | EC | gene rule | PMID
5,10-methylenetetrahydrofolate,NADPH:dUMP C-methyltransferase | H(+) + (6R)-5,10-methylenetetrahydrofolate + dUMP + NADPH <=> dTMP + NADP(+) + (6S)-5,6,7,8-tetrahydrofolate | intracellular | 2.1.1.148 | APA03_24920 | -
5-methyltetrahydrofolate:NADP+ oxidoreductase | H(+) + (6R)-5,10-methylenetetrahydrofolate + NADPH <=> 5-methyltetrahydrofolate(2-) + NADP(+) | intracellular | 1.5.1.20, 1.7.99.5 | APA03_02240 | -
5-Methyltetrahydrofolate:L-homocysteine S-methyltransferase | L-methionine zwitterion + (6S)-5,6,7,8-tetrahydrofolate <=> homocysteine zwitterion + 5-methyltetrahydrofolate(2-) | intracellular | 2.1.1.13, 2.1.1.14 | APA03_24490 or APA03_42270 | -
5-methyltetrahydrofolate:NAD+ oxidoreductase | H(+) + NADH(2-) + (6R)-5,10-methylenetetrahydrofolate <=> 5-methyltetrahydrofolate(2-) + NAD(+) | intracellular | 1.5.1.20 | APA03_02240 | -
5-methyltetrahydrofolate:ferredoxin oxidoreductase | 2 H(+) + 2 reduced ferredoxin + (6R)-5,10-methylenetetrahydrofolate <=> 2 oxidized ferredoxin + 5-methyltetrahydrofolate(2-) | intracellular | 1.5.7.1 | APA03_02240 | -
5,10-methylenetetrahydrofolate:NAD+ oxidoreductase | (6R)-5,10-methylenetetrahydrofolate + NAD(+) <=> NADH(2-) + (6R)-5,10-methenyltetrahydrofolate | intracellular | 1.5.1.15, 1.5.1.5 | APA03_02250 | -
R04326 | H2O + N(1)-(5-phospho-D-ribosyl)glycinamide(1-) + (6R)-5,10-methenyltetrahydrofolate <=> 2 H(+) + N(2)-formyl-N(1)-(5-phospho-D-ribosyl)glycinamide(2-) + (6S)-5,6,7,8-tetrahydrofolate | intracellular | 2.1.2.2 | APA03_08770 | -
10-Formyltetrahydrofolate:5'-phosphoribosylglycinamide formyltransferase | H(+) + N(2)-formyl-N(1)-(5-phospho-D-ribosyl)glycinamide(2-) + (6S)-5,6,7,8-tetrahydrofolate <=> 10-formyltetrahydrofolate(2-) + N(1)-(5-phospho-D-ribosyl)glycinamide(1-) | intracellular | 2.1.2.2 | APA03_08770 or APA03_02950 | -
10-Formyltetrahydrofolate:5'-phosphoribosyl-5-amino-4-imidazolecarboxamide formyltransferase | 10-formyltetrahydrofolate(2-) + 5-amino-1-(5-phospho-D-ribosyl)imidazole-4-carboxamide(2-) <=> 5-formamido-1-(5-phospho-D-ribosyl)imidazole-4-carboxamide(2-) + (6S)-5,6,7,8-tetrahydrofolate | intracellular | 2.1.2.3 | APA03_02950 or APA03_08770 | -
5,10-Methylenetetrahydrofolate:glycine hydroxymethyltransferase | (6R)-5,10-methylenetetrahydrofolate + H2O + glycine <=> L-serine + (6S)-5,6,7,8-tetrahydrofolate | intracellular | 2.1.2.1 | APA03_19360 or APA03_24240 | -
S-aminomethyldihydrolipoylprotein:(6S)-tetrahydrofolate aminomethyltransferase (ammonia-forming) | NH4(+) + dihydrolipoylprotein + (6R)-5,10-methylenetetrahydrofolate <=> (6S)-5,6,7,8-tetrahydrofolate + S(8)-aminomethyldihydrolipoylprotein | intracellular | 2.1.2.10 | APA03_24240 or APA03_19360 | -
10-Formyltetrahydrofolate amidohydrolase | H2O + 10-formyltetrahydrofolate(2-) <=> H(+) + formate + (6S)-5,6,7,8-tetrahydrofolate | intracellular | 3.5.1.10 | APA03_05510 | -
Formate:tetrahydrofolate ligase (ADP-forming) | ATP + formate + (6S)-5,6,7,8-tetrahydrofolate <=> 10-formyltetrahydrofolate(2-) + ADP + phosphate | intracellular | 3.5.4.9, 6.3.4.3 | APA03_02950 or APA03_08770 | -
5,10-Methenyltetrahydrofolate 5-hydrolase (decyclizing) | H2O + (6R)-5,10-methenyltetrahydrofolate <=> H(+) + 10-formyltetrahydrofolate(2-) | intracellular | 3.5.4.9, 6.3.4.3 | APA03_02250 | -
10-Formyltetrahydrofolate:L-methionyl-tRNA N-formyltransferase | (6S)-5,6,7,8-tetrahydrofolate + N-formylmethionyl-tRNA(fMet) <=> 10-formyltetrahydrofolate(2-) + Met-tRNA(Met) | intracellular | 2.1.2.9 | APA03_06730 | -
5,10-Methylenetetrahydrofolate:D-alanine 2-hydroxymethyltransferase | D-alanine zwitterion + (6R)-5,10-methylenetetrahydrofolate + H2O <=> 2-methylserine zwitterion + (6S)-5,6,7,8-tetrahydrofolate | intracellular | 2.1.2.7 | APA03_19360 or APA03_24240 | -
5,10-methylenetetrahydrofolate:NADP+ oxidoreductase | (6R)-5,10-methylenetetrahydrofolate + NADP(+) <=> (6R)-5,10-methenyltetrahydrofolate + NADPH | intracellular | 1.5.1.5 | APA03_02250 | -
5-Formyltetrahydrofolate cyclo-ligase (ADP-forming) | H(+) + ATP + 5-Formyltetrahydrofolate <=> H(+) + (6R)-5,10-methenyltetrahydrofolate + ADP + phosphate | intracellular | 6.3.3.2 | APA03_02560 | -
S-Aminomethyldihydrolipoylprotein:(6S)-tetrahydrofolate aminomethyltransferase (ammonia-forming) | H2O + (6R)-5,10-methenyltetrahydrofolate <=> H(+) + 5-Formyltetrahydrofolate | intracellular | 2.1.2.10 | APA03_24240 | -